F. saccharivorans H1 (complicatedZ/CGP): Glyoxylate and dicarboxylate metabolism
Organism: an organism or community that the file does not name
3 reactions and 5 genes.
The model file names no subsystems; reactions are grouped by the subsystem or pathway that their identifiers have in BiGG, VMH, KEGG or MetaCyc, so a group may be only a fragment of its pathway.

1. (R,R)-tartrate hydro-lyase (oxaloacetate-forming) (rxn00245_c0), EC 4.2.1.32
   Tartrate => H2O + Oxaloacetate  (cytosol)
   Genes: NOIBFMEG_01045 or NOIBFMEG_01046

2. 4-hydroxy-2-oxoglutarate glyoxylate-lyase (pyruvate-forming) (rxn00328_c0), EC 4.1.3.16, 4.1.3.42
   4-Hydroxy-2-oxoglutarate <=> Pyruvate + Glyoxalate  (cytosol)
   Genes: NOIBFMEG_02511 and NOIBFMEG_02511

3. 2-Phosphoglycolate phosphohydrolase (rxn00980_c0), EC 3.1.3.18
   H2O + 2-Phosphoglycolate => Phosphate + Glycolate  (cytosol)
   Genes: NOIBFMEG_02727 or NOIBFMEG_02386